Methylglyoxal Metabolism in an organism or community that the file does not name
Subsystem of 31753 (SBRG/Pseudomonas_putida_GEMs), a genome-scale metabolic model of an organism or community that the file does not name. It holds 4 reactions and 3 genes.
The model file names no subsystems; reactions are grouped by the subsystem or pathway that their identifiers have in BiGG, VMH, KEGG or MetaCyc, so a group may be only a fragment of its pathway.

1. Aminoacetoneoxygen oxidoreductase deaminating flavin containing, EC 1.4.3.21, 1.4.3.4, 1.4.3.6
   Aminoacetone + H2O + O2 -> Hydrogen peroxide + Methylglyoxal + Ammonium  (cytosol)

2. lactoylglutathione lyase, EC 4.4.1.5
   Reduced glutathione + Methylglyoxal -> (R)-S-Lactoylglutathione  (cytosol)
   Genes: 12633_03332

3. hydroxyacylglutathione hydrolase, EC 3.1.2.6
   H2O + (R)-S-Lactoylglutathione -> Reduced glutathione + H+ + D-Lactate  (cytosol)
   Genes: PP_4144
   MetaNetX MNXR100356

4. Methylglyoxal synthase, EC 4.2.3.3
   Dihydroxyacetone phosphate -> Methylglyoxal + Phosphate  (cytosol)
   Genes: 31800_03854
   Rhea http://identifiers.org/rhea/17937, http://identifiers.org/rhea/17938